Organism: Rattus norvegicus
Category: Metabolite Pathway / Metabolic
Propagated by homology from SMP0017057

## Reactions among these elements
1. Dihydroxyacetone phosphate + NADH => Glycerol 3-phosphate + NAD; catalyst: Glycerol-3-phosphate dehydrogenase [NAD(+)], cytoplasmic
2. Pentadecanoyl-CoA + Glycerol 3-phosphate => Coenzyme A + LysoPA(15:0/0:0); catalyst: Glycerol-3-phosphate acyltransferase (Gpat2), glycerol-3-phosphate acyltransferase
3. LysoPA(15:0/0:0) + Docosanoyl-CoA => Coenzyme A + PA(15:0/22:0); catalyst: 1-Acyl-sn-glycerol-3-phosphate acyltransferase
4. PA(15:0/22:0) + Water => DG(15:0/22:0/0:0) + Phosphate; catalyst: Phosphatidate phosphatase
5. DG(15:0/22:0/0:0) + cis-Vaccenoyl-CoA => TG(15:0/22:0/18:1(11Z)) + Coenzyme A; catalyst: Diacylglycerol O-acyltransferase

## Proteins
Glycerol-3-phosphate dehydrogenase [NAD(+)], cytoplasmic (Gpd1, Q5I0F4)

## Metabolites
cis-Vaccenoyl-CoA; Coenzyme A; DG(15:0/22:0/0:0); Dihydroxyacetone phosphate; Docosanoyl-CoA; Glycerol 3-phosphate; Hydrogen Ion; LysoPA(15:0/0:0); NAD; NADH; PA(15:0/22:0); Pentadecanoyl-CoA; Phosphate; TG(15:0/22:0/18:1(11Z)); Water

## Description
A triglyceride (TG, triacylglycerol, TAG, or triacylglyceride) is an ester derived from glycerol and three fatty acids. Triglycerides are the main constituents of body fat in humans and other animals, as well as vegetable fat. They are also present in the blood to enable the bidirectional transference of adipose fat and blood glucose from the liver, and are a major component of human skin oils. (Wikipedia) De novo biosynthesis of triglycerides is also known as the phosphatidic acid pathway, and it is mainly associated with the liver and adipose tissue. All membrane-localized enzymes are coloured dark green in the image. First, dihydroxyacetone phosphate (or glycerone phosphate) from glycolysis is used by the cytosolic enzyme glycerol-3-phosphate dehydrogenase [NAD(+)] to synthesize sn-glycerol 3-phosphate. Second, the mitochondrial outer membrane enzyme glycerol-3-phosphate acyltransferase esterifies an acyl-group to the sn-1 position of sn-glycerol 3-phosphate to form 1-acyl-sn-glycerol 3-phosphate (lysophosphatidic acid or LPA). The next three steps are localized to the endoplasmic reticulum membrane. The enzyme 1-acyl-sn-glycerol-3-phosphate acyltransferase converts LPA into phosphatidic acid (1,2-diacyl-sn-glycerol 3-phosphate) by esterifying an acyl-group to the sn-2 position of the glycerol backbone. Next, magnesium-dependent phosphatidate phosphatase catalyzes the conversion of phosphatidic acid into diacylglycerol. Last, the enzyme diacylglycerol O-acyltransferase synthesizes triacylglycerol from diacylglycerol and a fatty acyl-CoA.

## References
PMID 15057822, PMID 22673903

Pathway: De Novo Triacylglycerol Biosynthesis TG(15:0/22:0/18:1(11Z)) (SMP0167759)